One subsystem of C_acetobutylicum (DriesClose/Validation-PaRMMoSaHN), a genome-scale metabolic model of an organism or community that the file does not name: 8 reactions and 24 genes.

reaction | equation | compartment | EC | gene rule | PMID
ATP phosphohydrolase (protein-secreting) | H2O + ATP => Phosphate + H+ + ADP | cytosol | 7.1.2.2, 3.6.3.14 | ((BCPNCO_11080 or BCPNCO_14665) and BCPNCO_14675) or BCPNCO_00620 or BCPNCO_04655 or BCPNCO_08355 or BCPNCO_08820 or BCPNCO_10250 or BCPNCO_11895 or BCPNCO_12245 or BCPNCO_12250 or BCPNCO_14115 or BCPNCO_14120 or BCPNCO_14570 or BCPNCO_16550 or BCPNCO_16770 or BCPNCO_16775 or BCPNCO_17445 or BCPNCO_17450 or BCPNCO_18495 or BCPNCO_19485 | -
UDP-N-acetyl-D-glucosamine 2-epimerase | H2O + UDP-N-acetylglucosamine => UDP + N-Acetyl-D-mannosamine | cytosol | 5.1.3.14 | BCPNCO_14710 or BCPNCO_15645 | -
UDP-N-acetyl-D-glucosamine 2-epimerase | UDP-N-acetylglucosamine <=> UDP-N-acetyl-D-mannosamine | cytosol | 5.1.3.14 | BCPNCO_14710 or BCPNCO_15645 | -
N-acetyl-D-mannosamine N-acetylmannosaminohydrolase | H2O + UDP-N-acetyl-D-mannosamine => UDP + N-Acetyl-D-mannosamine | cytosol | 5.1.3.14 | BCPNCO_14710 or BCPNCO_15645 | -
Teichoic acid (unsubstituted) export | Prenol-45n teichoic acid + Peptidoglycan polymer (n-1 subunits) <=> H+ + Undecaprenylphosphate + glycerol teichoic acid (n=45), linked, unsubstituted | cytosol | 7.5.2.4, 3.6.3.40 | BCPNCO_11895 | -
UDP-N-acetyl-D-glucosamine:undecaprenyl-phosphate N-acetyl-D-glucosamine phosphotransferase | UDP-N-acetylglucosamine + Undecaprenylphosphate <=> UMP + Undecaprenyl diphospho N-acetyl-glucosamine | cytosol | 2.7.8.33 | BCPNCO_14715 | -
Teichoic acid (glucose substituted) export | Peptidoglycan polymer (n-1 subunits) + Prenol-45n teichoic acid-glucose substituted <=> H+ + Undecaprenylphosphate + glycerol teichoic acid (n=45), linked, glucose substituted | cytosol | 7.5.2.4, 3.6.3.40 | BCPNCO_11895 | -
Teichoic acid (D-alanine substituted) export | Peptidoglycan polymer (n-1 subunits) + Prenol-45n teichoic acid-alanine substituted <=> H+ + Undecaprenylphosphate + glycerol teichoic acid (n=45), linked, D-ala substituted | cytosol | 7.5.2.4, 3.6.3.40 | BCPNCO_11895 | -

Genes: BCPNCO_11080, BCPNCO_14665, BCPNCO_14675, BCPNCO_00620, BCPNCO_04655, BCPNCO_08355, BCPNCO_08820, BCPNCO_10250, BCPNCO_11895, BCPNCO_12245, BCPNCO_12250, BCPNCO_14115, BCPNCO_14120, BCPNCO_14570, BCPNCO_16550, BCPNCO_16770, BCPNCO_16775, BCPNCO_17445, BCPNCO_17450, BCPNCO_18495, BCPNCO_19485, BCPNCO_14710, BCPNCO_15645, BCPNCO_14715

Subsystem: poly(3-O-beta-D-glucopyranosyl-N-acetylgalactosamine 1-phosphate) wall teichoic acid biosynthesis